ecModel_batch (SysBioChalmers/EnzymeConstrained_humanModels): Pantothenate and CoA biosynthesis
Organism: Homo sapiens
51 reactions and 13 genes.

1. (No1) (HMR_4500No1)
   apo-[ACP] [cytosol] + CoA [cytosol] + 9.9206e-05 prot_Q9NRN7 [extracellular] -> [ACP] [cytosol] + H+ [cytosol] + PAP [cytosol]
   Genes: AASDHPPT

2. (arm) (arm_HMR_4715)
   ATP + pantetheine -> pmet_HMR_4715  (mitochondria)
   Genes: PANK3 or PANK2 or PANK1 or PANK4

3. (No1) (HMR_4715No1)
   0.00013103 prot_Q9H999 [extracellular] + pmet_HMR_4715 [mitochondria] -> ADP [mitochondria] + H+ [mitochondria] + phosphopantetheine [mitochondria]
   Genes: PANK3

4. (No1) (HMR_4734No1)
   ATP [mitochondria] + H+ [mitochondria] + phosphopantetheine [mitochondria] + 6.109e-05 prot_Q13057 [extracellular] -> dephospho-CoA [mitochondria] + PPi [mitochondria]
   Genes: COASY

5. (No1) (HMR_4058No1)
   ATP [mitochondria] + dephospho-CoA [mitochondria] + 6.109e-05 prot_Q13057 [extracellular] -> ADP [mitochondria] + CoA [mitochondria] + H+ [mitochondria]
   Genes: COASY

6. (No2) (HMR_4715No2)
   0.00013103 prot_Q9BZ23 [extracellular] + pmet_HMR_4715 [mitochondria] -> ADP [mitochondria] + H+ [mitochondria] + phosphopantetheine [mitochondria]
   Genes: PANK2

7. (No3) (HMR_4715No3)
   0.00013103 prot_Q8TE04 [extracellular] + pmet_HMR_4715 [mitochondria] -> ADP [mitochondria] + H+ [mitochondria] + phosphopantetheine [mitochondria]
   Genes: PANK1

8. (No4) (HMR_4715No4)
   0.00013103 prot_Q9NVE7 [extracellular] + pmet_HMR_4715 [mitochondria] -> ADP [mitochondria] + H+ [mitochondria] + phosphopantetheine [mitochondria]
   Genes: PANK4

9. (No1) (HMR_7731No1)
   CoA [lysosome] + H2O [lysosome] + 1.1574e-06 prot_P11117 [extracellular] -> dephospho-CoA [lysosome] + Pi [lysosome]
   Genes: ACP2

10. (No1) (HMR_3871No1)
   ATP [cytosol] + dephospho-CoA [cytosol] + 6.109e-05 prot_Q13057 [extracellular] -> ADP [cytosol] + CoA [cytosol] + H+ [cytosol]
   Genes: COASY

11. (arm) (arm_HMR_4714)
   ATP + pantetheine -> pmet_HMR_4714  (cytosol)
   Genes: PANK3 or PANK2 or PANK1 or PANK4

12. (No1) (HMR_4714No1)
   pmet_HMR_4714 [cytosol] + 0.00013103 prot_Q9H999 [extracellular] -> ADP [cytosol] + H+ [cytosol] + phosphopantetheine [cytosol]
   Genes: PANK3

13. (No1) (HMR_4727No1)
   ATP [cytosol] + H+ [cytosol] + phosphopantetheine [cytosol] + 6.109e-05 prot_Q13057 [extracellular] -> dephospho-CoA [cytosol] + PPi [cytosol]
   Genes: COASY

14. (No1) (HMR_4732No1)
   dephospho-CoA [cytosol] + H2O [cytosol] + 4.2735e-07 prot_P22413 [extracellular] -> AMP [cytosol] + 2 H+ [cytosol] + phosphopantetheine [cytosol]
   Genes: ENPP1

15. (reversible) (No1) (HMR_4727_REVNo1)
   dephospho-CoA [cytosol] + PPi [cytosol] + 5.7238e-05 prot_Q13057 [extracellular] -> ATP [cytosol] + H+ [cytosol] + phosphopantetheine [cytosol]
   Genes: COASY

16. (No2) (HMR_4714No2)
   pmet_HMR_4714 [cytosol] + 0.00013103 prot_Q9BZ23 [extracellular] -> ADP [cytosol] + H+ [cytosol] + phosphopantetheine [cytosol]
   Genes: PANK2

17. (No3) (HMR_4714No3)
   pmet_HMR_4714 [cytosol] + 0.00013103 prot_Q8TE04 [extracellular] -> ADP [cytosol] + H+ [cytosol] + phosphopantetheine [cytosol]
   Genes: PANK1

18. (No4) (HMR_4714No4)
   pmet_HMR_4714 [cytosol] + 0.00013103 prot_Q9NVE7 [extracellular] -> ADP [cytosol] + H+ [cytosol] + phosphopantetheine [cytosol]
   Genes: PANK4

19. (arm) (arm_HMR_4716)
   H+ + N-pantothenoylcysteine -> pmet_HMR_4716  (cytosol)
   Genes: GCDH or SYCE2

20. (No1) (HMR_4716No1)
   2.1044e-05 prot_Q92947 [extracellular] + pmet_HMR_4716 [cytosol] -> CO2 [cytosol] + pantetheine [cytosol]
   Genes: GCDH

21. (No1) (HMR_4717No1)
   H2O [cytosol] + pantetheine [cytosol] + 1.6534e-05 prot_O95497 [extracellular] -> cysteamine [cytosol] + pantothenate [cytosol]
   Genes: VNN1

22. (reversible) (No1) (HMR_4717_REVNo1)
   cysteamine [cytosol] + pantothenate [cytosol] + 1.6534e-05 prot_O95497 [extracellular] -> H2O [cytosol] + pantetheine [cytosol]
   Genes: VNN1

23. (arm) (arm_HMR_4718)
   ATP + pantothenate -> pmet_HMR_4718  (cytosol)
   Genes: PANK3 or PANK2 or PANK1 or PANK4

24. (No1) (HMR_4718No1)
   0.00013103 prot_Q9H999 [extracellular] + pmet_HMR_4718 [cytosol] -> ADP [cytosol] + D-4-phosphopantothenate [cytosol] + H+ [cytosol]
   Genes: PANK3

25. (No1) (HMR_4723No1)
   CTP [cytosol] + cysteine [cytosol] + D-4-phosphopantothenate [cytosol] + 0.00052411 prot_Q9HAB8 [extracellular] -> (R)-4-phosphopantothenoyl-cysteine [cytosol] + CMP [cytosol] + H+ [cytosol] + PPi [cytosol]
   Genes: PPCS

26. (No1) (HMR_4725No1)
   (R)-4-phosphopantothenoyl-cysteine [cytosol] + H+ [cytosol] + 9.5785e-05 prot_Q96CD2 [extracellular] -> CO2 [cytosol] + phosphopantetheine [cytosol]
   Genes: PPCDC

27. (arm) (arm_HMR_4730)
   (R)-4-phosphopantothenoyl-cysteine + ADP + H+ -> pmet_HMR_4730  (cytosol)
   Genes: PANK3 or PANK2 or PANK1 or PANK4

28. (No1) (HMR_4730No1)
   1.0927 prot_Q9H999 [extracellular] + pmet_HMR_4730 [cytosol] -> ATP [cytosol] + N-pantothenoylcysteine [cytosol]
   Genes: PANK3

29. (reversible) (arm) (arm_HMR_4730_REV)
   ATP + N-pantothenoylcysteine -> pmet_HMR_4730_REV  (cytosol)
   Genes: PANK3 or PANK2 or PANK1 or PANK4

30. (reversible) (No1) (HMR_4730_REVNo1)
   0.00013103 prot_Q9H999 [extracellular] + pmet_HMR_4730_REV [cytosol] -> (R)-4-phosphopantothenoyl-cysteine [cytosol] + ADP [cytosol] + H+ [cytosol]
   Genes: PANK3

31. (reversible) (No2) (HMR_4730_REVNo2)
   0.00013103 prot_Q9BZ23 [extracellular] + pmet_HMR_4730_REV [cytosol] -> (R)-4-phosphopantothenoyl-cysteine [cytosol] + ADP [cytosol] + H+ [cytosol]
   Genes: PANK2

32. (reversible) (No3) (HMR_4730_REVNo3)
   0.00013103 prot_Q8TE04 [extracellular] + pmet_HMR_4730_REV [cytosol] -> (R)-4-phosphopantothenoyl-cysteine [cytosol] + ADP [cytosol] + H+ [cytosol]
   Genes: PANK1

33. (reversible) (No4) (HMR_4730_REVNo4)
   0.00013103 prot_Q9NVE7 [extracellular] + pmet_HMR_4730_REV [cytosol] -> (R)-4-phosphopantothenoyl-cysteine [cytosol] + ADP [cytosol] + H+ [cytosol]
   Genes: PANK4

34. (No2) (HMR_4730No2)
   1.0927 prot_Q9BZ23 [extracellular] + pmet_HMR_4730 [cytosol] -> ATP [cytosol] + N-pantothenoylcysteine [cytosol]
   Genes: PANK2

35. (No3) (HMR_4730No3)
   1.0927 prot_Q8TE04 [extracellular] + pmet_HMR_4730 [cytosol] -> ATP [cytosol] + N-pantothenoylcysteine [cytosol]
   Genes: PANK1

36. (No4) (HMR_4730No4)
   1.0927 prot_Q9NVE7 [extracellular] + pmet_HMR_4730 [cytosol] -> ATP [cytosol] + N-pantothenoylcysteine [cytosol]
   Genes: PANK4

37. (No2) (HMR_4718No2)
   0.00013103 prot_Q9BZ23 [extracellular] + pmet_HMR_4718 [cytosol] -> ADP [cytosol] + D-4-phosphopantothenate [cytosol] + H+ [cytosol]
   Genes: PANK2

38. (No3) (HMR_4718No3)
   0.00013103 prot_Q8TE04 [extracellular] + pmet_HMR_4718 [cytosol] -> ADP [cytosol] + D-4-phosphopantothenate [cytosol] + H+ [cytosol]
   Genes: PANK1

39. (No4) (HMR_4718No4)
   0.00013103 prot_Q9NVE7 [extracellular] + pmet_HMR_4718 [cytosol] -> ADP [cytosol] + D-4-phosphopantothenate [cytosol] + H+ [cytosol]
   Genes: PANK4

40. (No2) (HMR_4716No2)
   pmet_HMR_4716 [cytosol] + 2.1044e-05 prot_Q6PIF2 [extracellular] -> CO2 [cytosol] + pantetheine [cytosol]
   Genes: SYCE2

41. (arm) (arm_HMR_4731)
   (R)-4-phosphopantothenoyl-cysteine + ADP + H+ -> pmet_HMR_4731  (mitochondria)
   Genes: PANK3 or PANK2 or PANK1 or PANK4

42. (No1) (HMR_4731No1)
   1.0927 prot_Q9H999 [extracellular] + pmet_HMR_4731 [mitochondria] -> ATP [mitochondria] + N-pantothenoylcysteine [mitochondria]
   Genes: PANK3

43. (reversible) (arm) (arm_HMR_4731_REV)
   ATP + N-pantothenoylcysteine -> pmet_HMR_4731_REV  (mitochondria)
   Genes: PANK3 or PANK2 or PANK1 or PANK4

44. (reversible) (No1) (HMR_4731_REVNo1)
   0.00013103 prot_Q9H999 [extracellular] + pmet_HMR_4731_REV [mitochondria] -> (R)-4-phosphopantothenoyl-cysteine [mitochondria] + ADP [mitochondria] + H+ [mitochondria]
   Genes: PANK3

45. (No1) (HMR_4733No1)
   (R)-4-phosphopantothenoyl-cysteine [mitochondria] + H+ [mitochondria] + 9.5785e-05 prot_Q96CD2 [extracellular] -> CO2 [mitochondria] + phosphopantetheine [mitochondria]
   Genes: PPCDC

46. (reversible) (No2) (HMR_4731_REVNo2)
   0.00013103 prot_Q9BZ23 [extracellular] + pmet_HMR_4731_REV [mitochondria] -> (R)-4-phosphopantothenoyl-cysteine [mitochondria] + ADP [mitochondria] + H+ [mitochondria]
   Genes: PANK2

47. (reversible) (No3) (HMR_4731_REVNo3)
   0.00013103 prot_Q8TE04 [extracellular] + pmet_HMR_4731_REV [mitochondria] -> (R)-4-phosphopantothenoyl-cysteine [mitochondria] + ADP [mitochondria] + H+ [mitochondria]
   Genes: PANK1

48. (reversible) (No4) (HMR_4731_REVNo4)
   0.00013103 prot_Q9NVE7 [extracellular] + pmet_HMR_4731_REV [mitochondria] -> (R)-4-phosphopantothenoyl-cysteine [mitochondria] + ADP [mitochondria] + H+ [mitochondria]
   Genes: PANK4

49. (No2) (HMR_4731No2)
   1.0927 prot_Q9BZ23 [extracellular] + pmet_HMR_4731 [mitochondria] -> ATP [mitochondria] + N-pantothenoylcysteine [mitochondria]
   Genes: PANK2

50. (No3) (HMR_4731No3)
   1.0927 prot_Q8TE04 [extracellular] + pmet_HMR_4731 [mitochondria] -> ATP [mitochondria] + N-pantothenoylcysteine [mitochondria]
   Genes: PANK1

51. (No4) (HMR_4731No4)
   1.0927 prot_Q9NVE7 [extracellular] + pmet_HMR_4731 [mitochondria] -> ATP [mitochondria] + N-pantothenoylcysteine [mitochondria]
   Genes: PANK4